Nicotinate and nicotinamide metabolism in Paucilactobacillus hokkaidonensis JCM 18461
Subsystem of Lactobacillus hokkaidonensis LOOC260 (Tjmoutinho/Lactobacillus), a genome-scale metabolic model of Paucilactobacillus hokkaidonensis JCM 18461. It holds 11 reactions and 11 genes.
The model file names no subsystems; reactions are grouped by the subsystem or pathway that their identifiers have in BiGG, VMH, KEGG or MetaCyc, so a group may be only a fragment of its pathway.

reaction | equation | compartment | EC | gene rule | PMID
rxn01646_c: N-Ribosylnicotinamide:orthophosphate ribosyltransferase | Phosphate + N-Ribosylnicotinamide ⇌ H+ + Nicotinamide + Ribose 1-phosphate | cytosol | 2.4.2.1 | 1193095_._6_._peg_._1820 | -
rxn00938_c: Nicotinamide amidohydrolase | H2O + Nicotinamide → NH3 + Niacin | cytosol | 3.5.1.19, 3.5.1.4 | 1193095_._6_._peg_._465 | -
rxn01647_c: Nicotinate D-ribonucleoside:orthophosphate ribosyltransferase | Phosphate + Nicotinate D-ribonucleoside ⇌ H+ + Niacin + Ribose 1-phosphate | cytosol | 2.4.2.1 | 1193095_._6_._peg_._1820 | -
rxn01265_c: Nicotinate D-ribonucleotide:diphosphate phosphoribosyltransferase | PPi + Nicotinate ribonucleotide ⇌ PRPP + Niacin | cytosol | 2.4.2.11 | 1193095_._6_._peg_._416 | -
rxn02402_c: Nicotinate-nucleotide:pyrophosphate phosphoribosyltransferase (carboxylating) | H+ + PRPP + Quinolinate → CO2 + PPi + Nicotinate ribonucleotide | cytosol | 2.4.2.19 | 1193095_._6_._peg_._595 | -
rxn02155_c: ATP:nicotinamide-nucleotide adenylyltransferase | ATP + Nicotinate ribonucleotide ⇌ PPi + Deamido-NAD | cytosol | 2.7.7.1, 2.7.7.18 | 1193095_._6_._peg_._860 or 1193095_._6_._peg_._860 | -
rxn00138_c: deamido-NAD+:ammonia ligase (AMP-forming) | ATP + NH3 + Deamido-NAD → NAD + PPi + AMP + 2 H+ | cytosol | 6.3.1.5, 6.3.5.1 | 1193095_._6_._peg_._417 | -
rxn00083_c: NADPH:NAD+ oxidoreductase (B-specific) | NAD + NADPH ⇌ NADH + NADP | cytosol | 1.6.1.1, 1.6.1.2, 1.6.1.3 | (1193095_._6_._peg_._1001 or 1193095_._6_._peg_._1002) or 1193095_._6_._peg_._1003 | -
rxn01671_c: ATP:N-ribosylnicotinamide 5'-phosphotransferase | ATP + N-Ribosylnicotinamide ⇌ ADP + H+ + Nicotinamide ribonucleotide | cytosol | 2.7.1.22 | 1193095_._6_._peg_._1142 | -
rxn00105_c: ATP:nicotinamide-nucleotide adenylyltransferase | ATP + Nicotinamide ribonucleotide ⇌ NAD + PPi | cytosol | 2.7.7.1, 2.7.7.18 | 1193095_._6_._peg_._860 | -
rxn00077_c: ATP:NAD+ 2'-phosphotransferase | ATP + NAD ⇌ NADP + ADP + H+ | cytosol | 2.7.1.23 | 1193095_._6_._peg_._1346 | -

Genes: 1193095_._6_._peg_._595, 1193095_._6_._peg_._465, 1193095_._6_._peg_._860, 1193095_._6_._peg_._1820, 1193095_._6_._peg_._1001, 1193095_._6_._peg_._1002, 1193095_._6_._peg_._1003, 1193095_._6_._peg_._416, 1193095_._6_._peg_._1142, 1193095_._6_._peg_._1346, 1193095_._6_._peg_._417